One subsystem of SRR9275246.asm1 (Gibbons-Lab/2021_microbiome_course_data), a genome-scale metabolic model of an organism or community that the file does not name: 3 reactions and 7 genes.
The model file names no subsystems; reactions are grouped by the subsystem or pathway that their identifiers have in BiGG, VMH, KEGG or MetaCyc, so a group may be only a fragment of its pathway.

1. Acyl-CoA dehydrogenase (hexanoyl-CoA), EC 1.3.1.44
   H+ + Trans-Hex-2-enoyl-CoA + NADH ⇌ Hexanoyl-CoA (n-C6:0CoA) + NAD+  (cytosol)
   MetaNetX MNXR95308

2. Fatty acid  CoA ligase  tetradecanoate
   ATP + CoA + Tetradecanoate (n-C14:0) → AMP + Diphosphate + Tetradecanoyl-CoA (n-C14:0CoA)  (cytosol)
   Genes: k141_11_60 or k141_27_70 or k141_29_27 or k141_29_94 or k141_5_72 or k141_5_77
   MetaNetX MNXR99145

3. R hydroxy acyl CoA thioesterase  C40
   (R)-3-Hydroxybutyryl-CoA + H2O → (R)-3-Hydroxybutanoate + CoA + H+  (cytosol)
   Genes: k141_24_81

Subsystem: Fatty Acid Degradation